Secondary transporters in an organism or community that the file does not name
Subsystem of SRR9220031.asm1 (Gibbons-Lab/2021_microbiome_course_data), a genome-scale metabolic model of an organism or community that the file does not name. It holds 7 reactions and 4 genes.
The model file names no subsystems; reactions are grouped by the subsystem or pathway that their identifiers have in BiGG, VMH, KEGG or MetaCyc, so a group may be only a fragment of its pathway.

1. CELBt2
   Cellobiose [extracellular space] + H+ [extracellular space] → Cellobiose [cytosol] + H+ [cytosol]
   Genes: k141_41_11

2. GALt2_3
   Beta D-Galactose [extracellular space] + H+ [extracellular space] → Beta D-Galactose [cytosol] + H+ [cytosol]
   Genes: k141_41_11

3. GLCAt2
   Alpha D-glucose [extracellular space] + H+ [extracellular space] → Alpha D-glucose [cytosol] + H+ [cytosol]
   Genes: k141_41_11

4. MALt3r
   H+ [extracellular space] + L-Malate [cytosol] → H+ [cytosol] + L-Malate [extracellular space]
   Genes: k141_114_75

5. NAt6
   H+ [extracellular space] + Sodium [extracellular space] → H+ [cytosol] + Sodium [cytosol]
   Genes: k141_14_8

6. D sorbitol transport in via proton symport
   H+ [extracellular space] + D-Sorbitol [extracellular space] → H+ [cytosol] + D-Sorbitol [cytosol]
   Genes: k141_41_11
   MetaNetX MNXR104291

7. XANt3
   Uracil [extracellular space] + Xanthine [extracellular space] → Uracil [cytosol] + Xanthine [cytosol]
   Genes: k141_34_7

Genes: k141_41_11, k141_114_75, k141_14_8, k141_34_7